One subsystem of Path2Models BMID000000142663, a genome-scale metabolic model of Glaciecola psychrophila 170: 11 reactions and 8 genes.
The model assigns no subsystems; reactions are grouped by the KEGG pathway of their KEGG reaction, so a group may be only a fragment of its pathway. Arrows are two-way because the pipeline did not curate directions.

reaction | equation | compartment | EC | gene rule | PMID
Pyridoxamine:oxygen oxidoreductase (deaminating) | H2O + dioxygen + pyridoxaminium(1+) <=> NH4(+) + hydrogen peroxide + pyridoxal | intracellular | 1.4.3.5 | C427_3816 | -
Pyridoxamine-5'-phosphate:oxygen oxidoreductase (deaminating) | H2O + pyridoxamine 5'-phosphate(1-) + dioxygen <=> NH4(+) + pyridoxal 5'-phosphate + hydrogen peroxide | intracellular | 1.4.3.5 | C427_3816 | -
Pyridoxine 5-phosphate:oxygen oxidoreductase | dioxygen + pyridoxine 5'-phosphate(2-) <=> pyridoxal 5'-phosphate + hydrogen peroxide | intracellular | 1.4.3.5 | C427_3816 | -
Pyridoxine:oxygen oxidoreductase (deaminating) | dioxygen + pyridoxine <=> hydrogen peroxide + pyridoxal | intracellular | 1.1.3.12, 1.4.3.5 | C427_3816 | -
Pyridoxine:NADP+ 4-oxidoreductase | H(+) + pyridoxal + NADPH <=> pyridoxine + NADP(+) | intracellular | 1.1.1.65 | C427_3816 | -
pyridoxine 5'-phosphate synthase | H(+) + 2 H2O + pyridoxine 5'-phosphate(2-) + phosphate <=> 3-ammonio-2-oxopropyl phosphate(1-) + 1-deoxy-D-xylulose 5-phosphate(2-) | intracellular | 2.6.99.2 | C427_0860 | -
O-Phospho-4-hydroxy-L-threonine phospho-lyase (adding water) | H2O + 4-(phosphonooxy)-L-threonine <=> 4-hydroxy-L-threonine + phosphate | intracellular | 4.2.3.1 | C427_0710 | -
NAD-dependent threonine 4-phosphate dehydrogenase | 2 H(+) + NADH(2-) + (2S)-2-amino-3-oxo-4-(phosphonatooxy)butanoate <=> 4-(phosphonooxy)-L-threonine + NAD(+) | intracellular | 1.1.1.262 | C427_0980 | -
4-phospho-D-erythronate:NAD+ 2-oxidoreductase | H(+) + NADH(2-) + (R)-3-hydroxy-2-oxo-4-(phosphonatoooxy)butanoate <=> 4-O-phosphonato-D-erythronate(3-) + NAD(+) | intracellular | 1.1.1.290 | C427_1425 | -
D-erythrose 4-phosphate:NAD+ oxidoreductase | H2O + D-erythrose 4-phosphate(2-) + NAD(+) <=> 2 H(+) + NADH(2-) + 4-O-phosphonato-D-erythronate(3-) | intracellular | 1.2.1.72 | C427_1512 | -
O-Phospho-4-hydroxy-L-threonine:2-oxoglutarate aminotransferase | 2-oxoglutarate + 4-(phosphonooxy)-L-threonine <=> (R)-3-hydroxy-2-oxo-4-(phosphonatoooxy)butanoate + L-glutamate | intracellular | 2.6.1.52 | C427_0844 or C427_2530 | -

Genes: C427_3816, C427_0710, C427_0980, C427_0844, C427_2530, C427_1425, C427_1512, C427_0860

Subsystem: Vitamin B6 metabolism